AGORA2 Escherichia coli DEC14B: Sulfur metabolism
Organism: Escherichia coli DEC14B
13 reactions and 21 genes.

reaction | equation | compartment | EC | gene rule | PMID
S-Alkyl-L-cysteine S-oxide alkyl-sulfenate-lyase | S-Alkyl-L-cysteine S-oxide <=> 2-aminoacrylic acid + Alkyl sulfenate | cytosol | - | WP_000763931.1 or BE76_RS07320 | -
Adenosine phosphosulfate reductase (Menaquinol) | Menaquinol 8 + Phosphoadenosine phosphosulfate => 2 H+ + Menaquinone 8 + adenosine 3,5-bismonophosphate(4-) + Sulfite | cytosol | 1.8.4.8 | 868202.3.3362_12.peg | -
sulfite reductase (NADPH2) | 5 H+ + 3 NADPH + Sulfite => 3 H2O + Hydrogen sulfide + 3 NADP+ | cytosol | 1.8.1.2 | 868202.3.3363_14.peg or 868202.3.3364_15.peg | -
Thiosulfate thiol sulfurtransferase | 2 Reduced glutathione + thiosulfate(2-) <=> Oxidized glutathione + Hydrogen sulfide + Sulfite | cytosol | - | WP_000144575.1 | -
Thiosulfate Sulfurtransferase | hydrogen cyanide + thiosulfate(2-) <=> H+ + Sulfite + thiocyanate | cytosol | 2.8.1.1 | BE76_RS05450 | -
thiol-containing-reductant:hydroperoxide oxidoreductase | 2 Aryl thiol + Hydroperoxide <=> H2O + alcohol + Oxidized thiol-containing reductant (R-S-S-R) | cytosol | - | WP_001068682.1 | -
S-Methyl-3-phospho-1-thio-D-glycerate phosphohydrolase | H2O + S-Methyl-3-phospho-1-thio-D-glycerate <=> H+ + S-Methyl-1-thio-D-glycerate + phosphate | cytosol | - | BE76_RS05635 or WP_001031729.1 | -
Sulfoacetaldehyde acetyltransferase | phosphate + Sulfoacetaldehyde => Acetyl phosphate + H+ + Sulfite | cytosol | 2.3.3.15 | BE76_RS21395 or WP_001285908.1 | -
Sulfate adenyltransferase | ATP + GTP + H2O + sulfate => 5-adenylyl sulfate(2-) + GDP + phosphate + Diphosphate | cytosol | 2.7.7.4 | (BE76_RS08805 or WP_000372391.1) and BE76_RS08810 | -
Taurine dioxygenase | 2-Oxoglutarate + O2 + Taurine => Aminoacetaldehyde + CO2 + H+ + Sulfite + Succinate | cytosol | 1.14.11.17 | BE76_RS21235 | -
FMN-dependent monooxygenase taurine | Reduced FMN + O2 + Taurine => Aminoacetaldehyde + FMN + H2O + H+ + Sulfite | cytosol | - | WP_000055996.1 or BE76_RS17590 | -
AMP,sulfite:thioredoxin-disulfide oxidoreductase(adenosine-5-phosphosulfate-forming) | H2O + Phosphoadenosine phosphosulfate + Reduced thioredoxin => AMP + 2 H+ + phosphate + Sulfite + Oxidized thioredoxin | cytosol | 1.8.4.10 | unknown gene and BE76_RS08750 | -
Thioredoxin reductase (EC 1.8.1.9) | H+ + NADPH + Oxidized thioredoxin <=> NADP+ + Reduced thioredoxin | cytosol | 1.8.1.9 | BE76_RS17830 or WP_000537418.1 | -